Glutathione metabolism in Phascolarctobacterium succinatutens (metagenomic species pangenome msp_0538)
Subsystem of Gut microbiome atlas model msp_0538, a genome-scale metabolic model of Phascolarctobacterium succinatutens (metagenomic species pangenome msp_0538). It holds 7 reactions.
The model file names no subsystems; reactions are grouped by the subsystem or pathway that their identifiers have in BiGG, VMH, KEGG or MetaCyc, so a group may be only a fragment of its pathway.

1. 5-Oxoproline amidohydrolase (ATP-hydrolysing), EC 3.5.2.9
   2 H2O + ATP + 5-Oxoproline => ADP + Phosphate + L-Glutamate + H+  (cytosol)

2. glutathione hydralase (periplasmic), EC 2.3.2.2, 3.4.11.4
   H2O + GSH <=> L-Glutamate + Cys-Gly  (cytosol)

3. membrane alanyl aminopeptidase, EC 3.4.11.2, 3.4.11.1, 3.4.11.23, 3.4.13.3
   H2O + Cys-Gly <=> Glycine + L-Cysteine  (cytosol)

4. (5-Glutamyl)-peptide:amino-acid 5-glutamyltransferase, EC 2.3.2.2
   GSH + L-Amino acid <=> Cys-Gly + (5-L-Glutamyl)-L-amino acid  (cytosol)

5. Isocitrate:NADP+ oxidoreductase (decarboxylating), EC 1.1.1.42
   NADP + Isocitrate => NADPH + CO2 + 2-Oxoglutarate  (cytosol)

6. Glutathione:hydrogen-peroxide oxidoreductase, EC 1.11.1.9
   H2O2 + 2 GSH => 2 H2O + Oxidized glutathione  (cytosol)

7. S-adenosylmethioninamine:cadaverine 3-aminopropyltransferase, EC 2.5.1.16
   S-Adenosylmethioninamine + Cadaverine => H+ + 5-Methylthioadenosine + Aminopropylcadaverine  (cytosol)